One subsystem of SRR9220358.asm1 (Gibbons-Lab/2021_microbiome_course_data), a genome-scale metabolic model of an organism or community that the file does not name: 17 reactions and 22 genes.
The model file names no subsystems; reactions are grouped by the subsystem or pathway that their identifiers have in BiGG, VMH, KEGG or MetaCyc, so a group may be only a fragment of its pathway.

1. Alkaline phosphatase  Dihydroneopterin, EC 3.1.3.1
   2-Amino-4-hydroxy-6-(erythro-1,2,3-trihydroxypropyl)dihydropteridine triphosphate + 3 H2O → Dihydroneopterin + 2 H+ + 3 Phosphate  (cytosol)
   Genes: k141_28_163 or k141_69_119

2. Folate reductase, EC 1.5.1.3
   Folate + NADPH + H+ → 7,8-Dihydrofolate + NADP+  (cytosol)
   Genes: k141_62_68

3. Glycolaldehyde dehydrogenase, EC 1.2.1.21
   Glycolaldehyde + H2O + NAD+ → Glycolate + 2 H+ + NADH  (cytosol)
   Genes: k141_28_49 or k141_53_195 or k141_69_172 or k141_76_34 or k141_76_58

4. 2-amino-4-hydroxy-6-hydroxymethyldihydropteridine diphosphokinase
   2 Amino 4 hydroxy 6 hydroxymethyl 7 8 dihydropteridine + ATP → 2 Amino 4 hydroxy 6 hydroxymethyl 7 8 dihydropteridine diphosphate + AMP + H+  (cytosol)
   Genes: k141_119_32 or k141_94_175

5. Dihydropteroate synthase, EC 2.5.1.15
   2 Amino 4 hydroxy 6 hydroxymethyl 7 8 dihydropteridine diphosphate + 4-Aminobenzoate → Dihydropteroate + Diphosphate  (cytosol)
   Genes: k141_94_175

6. Aminomethyltransferase, EC 2.1.2.10
   5-Formyltetrahydrofolate + H+ → H2O + 5,10-Methenyltetrahydrofolate  (cytosol)
   Genes: k141_68_58 or k141_68_64

7. Methenyltetrahydrofolate cyclohydrolase, EC 1.5.1.15, 3.5.4.9
   H2O + 5,10-Methenyltetrahydrofolate ⇌ 10-Formyltetrahydrofolate + H+  (cytosol)
   Genes: k141_36_28

8. Formyltetrahydrofolate deformylase, EC 3.5.1.10
   10-Formyltetrahydrofolate + H2O → Formate + H+ + 5,6,7,8-Tetrahydrofolate  (cytosol)
   Genes: k141_76_261

9. Formate-tetrahydrofolate ligase, EC 6.3.4.3
   ATP + Formate + 5,6,7,8-Tetrahydrofolate → 10-Formyltetrahydrofolate + ADP + Phosphate  (cytosol)
   Genes: k141_36_28

10. Glycine Cleavage System, EC 1.4.4.2, 1.8.1.4, 2.1.2.10
   Glycine + NAD+ + 5,6,7,8-Tetrahydrofolate → CO2 + 5,10-Methylenetetrahydrofolate + NADH + Ammonium  (cytosol)
   Genes: k141_68_65 or (k141_119_5 and k141_68_64 and k141_68_65 and k141_68_66) or (k141_68_64 and k141_68_65 and k141_68_66 and k141_70_88)

11. Methylenetetrahydrofolate dehydrogenase (NADP), EC 1.5.1.5
   5,10-Methylenetetrahydrofolate + NADP+ ⇌ 5,10-Methenyltetrahydrofolate + NADPH  (cytosol)
   Genes: k141_36_28

12. Methenyltetrahydrofolate cyclohydrolase, EC 1.5.1.15, 3.5.4.9
   H2O + 5,10-Methenyltetrahydrofolate → 10-Formyltetrahydrofolate + H+  (cytosol)
   Genes: k141_36_28

13. Tetrahydrofolate aminomethyltransferase, EC 2.1.2.10
   H2O + 5,10-Methenyltetrahydrofolate → 5-Formyltetrahydrofolate + H+  (cytosol)
   Genes: k141_53_279

14. 5 formethyltetrahydrofolate cyclo ligase, EC 6.3.3.2
   5-Formyltetrahydrofolate + ATP → ADP + 5,10-Methenyltetrahydrofolate + Phosphate  (cytosol)
   Genes: k141_68_58

15. Methylenetetrahydrofolate dehydrogenase  NAD, EC 1.5.1.15
   5,10-Methylenetetrahydrofolate + NAD+ → 5,10-Methenyltetrahydrofolate + NADH  (cytosol)
   Genes: k141_36_28 or k141_70_129

16. 5,10-methylenetetrahydrofolate reductase (NADH), EC 1.5.1.20
   2 H+ + 5,10-Methylenetetrahydrofolate + NADH → 5-Methyltetrahydrofolate + NAD+  (cytosol)
   Genes: k141_52_89

17. 5 10 methylenetetrahydrofolatereductase  NADPH, EC 1.5.1.20
   2 H+ + 5,10-Methylenetetrahydrofolate + NADPH → 5-Methyltetrahydrofolate + NADP+  (cytosol)
   Genes: k141_52_89 or k141_70_139

Genes: k141_28_163, k141_69_119, k141_94_175, k141_62_68, k141_68_58, k141_68_64, k141_76_261, k141_36_28, k141_28_49, k141_53_195, k141_69_172, k141_76_34, k141_76_58, k141_68_65, k141_119_5, k141_68_66, k141_70_88, k141_119_32, k141_70_129, k141_52_89, k141_70_139, k141_53_279

Subsystem: Folate Metabolism